# Ubiquinone and other terpenoid-quinone biosynthesis - Mycobacterium tuberculosis variant africanum
KEGG pathway maf00130
Organism: Mycobacterium tuberculosis variant africanum (Prokaryotes > Bacteria > Actinomycetota > Mycobacterium)
Derived from the reference map by orthology, which does not show that the pathway is active here.
Class: Metabolism > Metabolism of cofactors and vitamins

Ubiquinone (UQ), also called coenzyme Q, and plastoquinone (PQ) are electron carriers in oxidative phosphorylation and photosynthesis, respectively. The quinoid nucleus of ubiquinone is derived from the shikimate pathway; 4-hydroxybenzoate is directly formed from chorismate in bacteria, while it can be formed from either chorismate or tyrosine in yeast. The following biosynthesis of terpenoid moiety involves reactions of prenylation, decarboxylation, and three hydroxylations alternating with three methylations. The order of these reactions are somewhat different between bacteria and yeast. Phylloquinone (vitamin K1), menaquinone (vitamin K2), and tocopherol (vitamin E) are fat-soluble vitamins. Phylloquinone is a compound present in all photosynthetic plants serving as a cofactor for photosystem I-mediated electron transport. Menaquinone is an obligatory component of the electron-transfer pathway in bacteria.

## Menaquinone biosynthesis, chorismate (+ polyprenyl-PP) => menaquinol (module M00116, partly present)
(1) Chorismate <=> Isochorismate (R01717, EC 5.4.4.2). Catalysed by isochorismate synthase: entC (MAF_32240).
(2) Isochorismate => 2-Succinyl-5-enolpyruvyl-6-hydroxy-3-cyclohexene-1-carboxylate. Isochorismate + 2-Oxoglutarate <=> 2-Succinyl-5-enolpyruvyl-6-hydroxy-3-cyclohexene-1-carboxylate + CO2 (R08165, EC 2.2.1.9). Catalysed by 2-succinyl-5-enolpyruvyl-6-hydroxy-3-cyclohexene-1-carboxylate synthase: menD (MAF_05620).
(3) 2-Succinyl-5-enolpyruvyl-6-hydroxy-3-cyclohexene-1-carboxylate => (1R,6R)-6-Hydroxy-2-succinylcyclohexa-2,4-diene-1-carboxylate. Reaction R08166. No gene is listed for this step.
(4) (1R,6R)-6-Hydroxy-2-succinylcyclohexa-2,4-diene-1-carboxylate => 2-Succinylbenzoate. 2-Succinylbenzoate + H2O <=> (1R,6R)-6-Hydroxy-2-succinylcyclohexa-2,4-diene-1-carboxylate (R04031, EC 4.2.1.113). Catalysed by o-succinylbenzoate synthase: menC (MAF_05600).
(5) 2-Succinylbenzoate => 2-Succinylbenzoyl-CoA. ATP + 2-Succinylbenzoate + CoA <=> AMP + Diphosphate + 2-Succinylbenzoyl-CoA (R04030, EC 6.2.1.26). Catalysed by o-succinylbenzoate---CoA ligase: menE (MAF_05490).
(6) 2-Succinylbenzoyl-CoA <=> 1,4-Dihydroxy-2-naphthoyl-CoA. 2-Succinylbenzoyl-CoA <=> 1,4-Dihydroxy-2-naphthoyl-CoA + H2O (R07263, EC 4.1.3.36). Catalysed by naphthoate synthase: menB (MAF_05550).
(7) 1,4-Dihydroxy-2-naphthoyl-CoA => 1,4-Dihydroxy-2-naphthoate. 1,4-Dihydroxy-2-naphthoyl-CoA + H2O <=> 1,4-Dihydroxy-2-naphthoate + CoA (R07262, EC 3.1.2.28). Catalysed by 1,4-dihydroxy-2-naphthoyl-CoA hydrolase: MAF_18690.
(8) 1,4-Dihydroxy-2-naphthoate + all-trans-Polyprenyl diphosphate => Demethylmenaquinol. all-trans-Polyprenyl diphosphate + 1,4-Dihydroxy-2-naphthoate <=> Demethylmenaquinol + Diphosphate + CO2 (R10757, EC 2.5.1.74). Catalysed by 1,4-dihydroxy-2-naphthoate polyprenyltransferase: menA (MAF_05410).
(9) Demethylmenaquinol => Menaquinol. Demethylmenaquinol + S-Adenosyl-L-methionine <=> Menaquinol + S-Adenosyl-L-homocysteine (R09736, EC 2.1.1.163). Catalysed by demethylmenaquinone methyltransferase / 2-methoxy-6-polyprenyl-1,4-benzoquinol methylase: menH (MAF_05650).

## Further reactions
- 2-Methoxy-6-all-trans-polyprenyl-1,4-benzoquinol => 5-Methoxy-2-methyl-3-(all-trans-polyprenyl)benzene-1,4-diol. S-Adenosyl-L-methionine + 2-Methoxy-6-all-trans-polyprenyl-1,4-benzoquinol <=> S-Adenosyl-L-homocysteine + 5-Methoxy-2-methyl-3-(all-trans-polyprenyl)benzene-1,4-diol (R09737, EC 2.1.1.201). Catalysed by demethylmenaquinone methyltransferase / 2-methoxy-6-polyprenyl-1,4-benzoquinol methylase: menH.
- Chorismate <=> 4-Hydroxybenzoate. 4-Hydroxybenzoate + Pyruvate <=> Chorismate (R01302, EC 4.1.3.40). Catalysed by chorismate lyase: MAF_29540.
- 2-Polyprenyl-6-methoxy-1,4-benzoquinone + S-Adenosyl-L-methionine <=> 2-Polyprenyl-3-methyl-6-methoxy-1,4-benzoquinone + S-Adenosyl-L-homocysteine (R08774). Catalysed by demethylmenaquinone methyltransferase / 2-methoxy-6-polyprenyl-1,4-benzoquinol methylase: menH.
